Pyrimidine synthesis in Cutibacterium acnes HL027PA1
Subsystem of AGORA2 Cutibacterium acnes HL027PA1, a genome-scale metabolic model of Cutibacterium acnes HL027PA1, version 2.01. It holds 10 reactions and 12 genes.

reaction | equation | compartment | EC | gene rule | PMID
CBPS: Carbamoyl-Phosphate Synthase (Glutamine-Hydrolysing) | 2 ATP + L-glutamine + Water + Bicarbonate -> 2 ADP + Carbamoyl phosphate + L-glutamate + 2 proton + hydrogenphosphate | cytosol | 6.3.5.5 | 765111.3.1085_4.peg or 765111.3.1086_1.peg | -
ASPCT: aspartate carbamoyltransferase | L-aspartate + Carbamoyl phosphate -> N-Carbamoyl-L-aspartate + proton + hydrogenphosphate | cytosol | 2.1.3.2 | 765111.3.1083_5.peg | -
DHORTS: Dihydroorotase | (S)-dihydroorotate + Water <-> N-Carbamoyl-L-aspartate + proton | cytosol | 3.5.2.3 | 765111.3.1084_6.peg | -
CTPS2: CTP Synthase (Glutamine) | ATP + L-glutamine + Water + UTP -> ADP + CTP + L-glutamate + 2 proton + hydrogenphosphate | cytosol | 6.3.4.2 | 765111.3.596_19.peg | -
OROTPT: Orotidine-5-phosphate pyrophosphate phosphoribosyltransferase | Orotate + 5-Phospho-alpha-D-ribose 1-diphosphate -> Orotidine 5-phosphate + Diphosphate | cytosol | 2.4.2.10 | 765111.3.1090_13.peg | -
OMPDC: Orotidine-5-Phosphate Decarboxylase | proton + Orotidine 5-phosphate -> Carbon dioxide + UMP | cytosol | 4.1.1.23 | 765111.3.1089_14.peg | -
URIK1: Uridine Kinase (ATP:Uridine) | ATP + Uridine -> ADP + proton + UMP | cytosol | 2.7.1.213, 2.7.1.48 | WP_002515978.1 | -
URIK2: uridine kinase (GTP:Uridine) | GTP + Uridine -> GDP + proton + UMP | cytosol | 2.7.1.48 | WP_002515978.1 | -
URIK3: uridine kinase (ITP:Uridine) | ITP(3-) + Uridine -> proton + IDP(3-) + UMP | cytosol | 2.7.1.48 | WP_002515978.1 | -
YUMPS: yUMP synthetase | alpha-D-Ribose 5-phosphate + uracil <-> Water + Pseudouridine 5-phosphate | cytosol | 4.2.1.70 | (HMPREF9609_RS11000 and HMPREF9609_RS00670) or unknown genes and HMPREF9609_RS08675 and HMPREF9609_RS07390 and unknown genes | -